AGORA2 Pseudomonas aeruginosa E2: Glycerophospholipid metabolism (part 2 of 2)
Organism: Pseudomonas aeruginosa E2
195 reactions and 81 genes.
Reactions are grouped by the subsystem they have in other AGORA2 strains.

reaction | equation | compartment | EC | gene rule | PMID
isotetradecanoyl-phosphatidate cytidylyltransferase | CTP + H+ + 1,2-diisotetradecanoyl-sn-glycerol 3-phosphate (12-methyl-tridecanoyl, iso-C14) -> CDP-1,2-diisotetradecanoylglycerol (12-methyl-tridecanoyl, iso-C14) + Diphosphate | cytoplasm | 2.7.7.41 | P998_RS09775 or P998_RS15480 or WP_003092388.1 or WP_003089962.1 | -
isotetradecanoyl-CDPdiacylglycerolsn-glycerol-3-phosphate 3-phosphatidyltransferase | CDP-1,2-diisotetradecanoylglycerol (12-methyl-tridecanoyl, iso-C14) + Glycerol 3-phosphate -> CMP + H+ + Phosphatidylglycerophosphate (12-methyltridecanoyl, iso-C14) | cytoplasm | 2.7.8.5 | P998_RS15455 or WP_003090349.1 or P998_RS15215 | -
isotetradecanoyl-Phosphatidylglycerophosphate phosphohydrolase | H2O + Phosphatidylglycerophosphate (12-methyltridecanoyl, iso-C14) -> Phosphatidylglycerol (12-methyltridecanoyl, iso-C14) + phosphate | cytoplasm | 3.1.3.27 | WP_003093304.1 or P998_RS07750 | -
isotetradecanoyl-CDPdiacylglycerol-serine O-phosphatidyltransferase | CDP-1,2-diisotetradecanoylglycerol (12-methyl-tridecanoyl, iso-C14) + L-serine -> CMP + H+ + Phosphatidylserine (12-methyl-tridecanoyl, iso-C14) | cytoplasm | 2.7.8.8 | P998_RS25025 | -
isotetradecanoyl-phosphatidylserine decarboxylase | H+ + Phosphatidylserine (12-methyl-tridecanoyl, iso-C14) -> CO2 + Phosphatidylethanolamine (12-methyl-tridecanoyl, iso-C14) | cytoplasm | 4.1.1.65 | P998_RS26390 | -
isopentadecanoyl-glycerol-3-phosphate O-acyltransferase | Glycerol 3-phosphate + H+ + fa3coa,Iso-C15:0 CoA Isopentadecanoyl-CoA -> 1-isopentadecanoyl-sn-glycerol 3-phosphate (13-methyl-tetradecanoyl, iso-C15) + CoA | cytoplasm | 2.3.1.15 | WP_003085061.1 or P998_RS09665 or (P998_RS13110 and P998_RS28875) | -
isopentadecanoyl-1-acylglycerol-3-phosphate O-acyltransferase | 1-isopentadecanoyl-sn-glycerol 3-phosphate (13-methyl-tetradecanoyl, iso-C15) + fa3coa,Iso-C15:0 CoA Isopentadecanoyl-CoA -> CoA + H+ + 1,2-diisopentadecanoyl-sn-glycerol 3-phosphate (13-methyl-tetradecanoyl, iso-C15) | cytoplasm | 2.3.1.51 | P998_RS31750 or P998_RS15475 or P998_RS32155 or P998_RS30000 | -
isopentadecanoyl-phosphatidate cytidylyltransferase | CTP + H+ + 1,2-diisopentadecanoyl-sn-glycerol 3-phosphate (13-methyl-tetradecanoyl, iso-C15) -> CDP-1,2-diisopentadecanoylglycerol (13-methyl-tetradecanoyl, iso-C15) + Diphosphate | cytoplasm | 2.7.7.41 | P998_RS15480 or WP_003092388.1 or WP_003089962.1 or P998_RS09775 | -
isopentadecanoyl-CDPdiacylglycerolsn-glycerol-3-phosphate 3-phosphatidyltransferase | CDP-1,2-diisopentadecanoylglycerol (13-methyl-tetradecanoyl, iso-C15) + Glycerol 3-phosphate -> CMP + H+ + Phosphatidylglycerophosphate (13-methyltetradecanoyl, iso-C15) | cytoplasm | 2.7.8.5 | P998_RS15215 or WP_003090349.1 or P998_RS15455 | -
isopentadecanoyl-Phosphatidylglycerophosphate phosphohydrolase | H2O + Phosphatidylglycerophosphate (13-methyltetradecanoyl, iso-C15) -> Phosphatidylglycerol (13-methyltetradecanoyl, iso-C15) + phosphate | cytoplasm | 3.1.3.27 | P998_RS07750 or WP_003093304.1 | -
isopentadecanoyl-CDPdiacylglycerol-serine O-phosphatidyltransferase | CDP-1,2-diisopentadecanoylglycerol (13-methyl-tetradecanoyl, iso-C15) + L-serine -> CMP + H+ + Phosphatidylserine (13-methyl-tetradecanoyl, iso-C15) | cytoplasm | 2.7.8.8 | P998_RS25025 | -
isopentadecanoyl-phosphatidylserine decarboxylase | H+ + Phosphatidylserine (13-methyl-tetradecanoyl, iso-C15) -> CO2 + Phosphatidylethanolamine (13-methyl-tetradecanoyl, iso-C15) | cytoplasm | 4.1.1.65 | P998_RS26390 | -
isohexadecanoyl-glycerol-3-phosphate O-acyltransferase | Glycerol 3-phosphate + H+ + fa6coa,Iso-C16:0 CoA Isohexadecanoyl-CoA -> 1-isohexadecanoyl-sn-glycerol 3-phosphate (14-methyl-pentadecanoyl, iso-C16) + CoA | cytoplasm | 2.3.1.15 | WP_003085061.1 or P998_RS09665 or (P998_RS13110 and P998_RS28875) | -
isohexadecanoyl-1-acylglycerol-3-phosphate O-acyltransferase | 1-isohexadecanoyl-sn-glycerol 3-phosphate (14-methyl-pentadecanoyl, iso-C16) + fa6coa,Iso-C16:0 CoA Isohexadecanoyl-CoA -> CoA + H+ + 1,2-diisohexadecanoyl-sn-glycerol 3-phosphate (14-methyl-pentadecanoyl, iso-C16) | cytoplasm | 2.3.1.51 | P998_RS32155 or P998_RS15475 or P998_RS31750 or P998_RS30000 | -
isohexadecanoyl-phosphatidate cytidylyltransferase | CTP + H+ + 1,2-diisohexadecanoyl-sn-glycerol 3-phosphate (14-methyl-pentadecanoyl, iso-C16) -> CDP-1,2-diisohexadecanoylglycerol (14-methyl-pentadecanoyl, iso-C16) + Diphosphate | cytoplasm | 2.7.7.41 | P998_RS09775 or WP_003089962.1 or P998_RS15480 or WP_003092388.1 | -
isohexadecanoyl-CDPdiacylglycerolsn-glycerol-3-phosphate 3-phosphatidyltransferase | CDP-1,2-diisohexadecanoylglycerol (14-methyl-pentadecanoyl, iso-C16) + Glycerol 3-phosphate -> CMP + H+ + Phosphatidylglycerophosphate (14-methylpentadecanoyl, iso-C16) | cytoplasm | 2.7.8.5 | P998_RS15455 or WP_003090349.1 or P998_RS15215 | -
isohexadecanoyl-Phosphatidylglycerophosphate phosphohydrolase | H2O + Phosphatidylglycerophosphate (14-methylpentadecanoyl, iso-C16) -> Phosphatidylglycerol (14-methylpentadecanoyl, iso-C16) + phosphate | cytoplasm | 3.1.3.27 | WP_003093304.1 or P998_RS07750 | -
isohexadecanoyl-CDPdiacylglycerol-serine O-phosphatidyltransferase | CDP-1,2-diisohexadecanoylglycerol (14-methyl-pentadecanoyl, iso-C16) + L-serine -> CMP + H+ + Phosphatidylserine (14-methyl-pentadecanoyl, iso-C16) | cytoplasm | 2.7.8.8 | P998_RS25025 | -
isohexadecanoyl-phosphatidylserine decarboxylase | H+ + Phosphatidylserine (14-methyl-pentadecanoyl, iso-C16) -> CO2 + Phosphatidylethanolamine (14-methyl-pentadecanoyl, iso-C16) | cytoplasm | 4.1.1.65 | P998_RS26390 | -
isoheptadecanoyl-glycerol-3-phosphate O-acyltransferase | Glycerol 3-phosphate + fa11coa, Iso-C17:0 CoA Isoheptadecanoyl-CoA -> 1-isoheptadecanoyl-sn-glycerol 3-phosphate (15-methyl-hexadecanoyl, iso-C17) + CoA | cytoplasm | 2.3.1.15 | P998_RS09665 or WP_003085061.1 or (P998_RS28875 and P998_RS13110) | -
isoheptadecanoyl-1-acylglycerol-3-phosphate O-acyltransferase | 1-isoheptadecanoyl-sn-glycerol 3-phosphate (15-methyl-hexadecanoyl, iso-C17) + fa11coa, Iso-C17:0 CoA Isoheptadecanoyl-CoA -> CoA + 1,2-diisoheptadecanoyl-sn-glycerol 3-phosphate (15-methyl-hexadecanoyl, iso-C17) | cytoplasm | 2.3.1.51 | P998_RS30000 or P998_RS15475 or P998_RS31750 or P998_RS32155 | -
isoheptadecanoyl-phosphatidate cytidylyltransferase | CTP + H+ + 1,2-diisoheptadecanoyl-sn-glycerol 3-phosphate (15-methyl-hexadecanoyl, iso-C17) -> CDP-1,2-diisoheptadecanoylglycerol (15-methyl-hexadecanoyl, iso-C17) + Diphosphate | cytoplasm | 2.7.7.41 | P998_RS09775 or WP_003089962.1 or WP_003092388.1 or P998_RS15480 | -
isoheptadecanoyl-CDPdiacylglycerolsn-glycerol-3-phosphate 3-phosphatidyltransferase | CDP-1,2-diisoheptadecanoylglycerol (15-methyl-hexadecanoyl, iso-C17) + Glycerol 3-phosphate -> CMP + H+ + Phosphatidylglycerophosphate (15-methyl-hexadecanoyl, iso-C17) | cytoplasm | 2.7.8.5 | P998_RS15215 or WP_003090349.1 or P998_RS15455 | -
isoheptadecanoyl-Phosphatidylglycerophosphate phosphohydrolase | H2O + Phosphatidylglycerophosphate (15-methyl-hexadecanoyl, iso-C17) -> Phosphatidylglycerol (15-methyl-hexadecanoyl, iso-C17) + phosphate | cytoplasm | 3.1.3.27 | WP_003093304.1 or P998_RS07750 | -
isoheptadecanoyl-CDPdiacylglycerol-serine O-phosphatidyltransferase | CDP-1,2-diisoheptadecanoylglycerol (15-methyl-hexadecanoyl, iso-C17) + L-serine -> CMP + H+ + Phosphatidylserine (15-methyl-hexadecanoyl, iso-C17) | cytoplasm | 2.7.8.8 | P998_RS25025 | -
isoheptadecanoyl-phosphatidylserine decarboxylase | H+ + Phosphatidylserine (15-methyl-hexadecanoyl, iso-C17) -> CO2 + Phosphatidylethanolamine (15-methyl-hexadecanoyl, iso-C17) | cytoplasm | 4.1.1.65 | P998_RS26390 | -
Glycerol-3-Phosphate Dehydrogenase (NAD) | Glycerol 3-phosphate + NAD+ <-> Dihydroxyacetone phosphate + H+ + NADH | cytoplasm | 1.1.1.94 | P998_RS20305 or P998_RS20305 | -
Alkaline Phosphatase | Dihydroxyacetone phosphate + H2O -> glycerone + phosphate | cytoplasm | 3.1.3.1 | WP_003112133.1 or P998_RS11475 or WP_003143059.1 or WP_003143075.1 | -
glycerol-3-phosphate dehydrogenase (NADP) | Glycerol 3-phosphate + NADP+ -> Dihydroxyacetone phosphate + H+ + NADPH | cytoplasm | 1.1.1.94 | P998_RS20305 or P998_RS20305 | -
glycerol-3-phosphate dehydrogenase (ubiquinone-8) | Glycerol 3-phosphate + Ubiquinone-8 -> Dihydroxyacetone phosphate + Ubiquinol-8 | cytoplasm | 1.1.99.5 | P998_RS26565 or WP_003098460.1 | -
glycerol-3-phosphate dehydrogenase (menaquinone-8) | Glycerol 3-phosphate + Menaquinone 8 -> Dihydroxyacetone phosphate + Menaquinol 8 | cytoplasm | 1.1.99.5 | P998_RS12830 or P998_RS10110 | -
glycerol-3-phosphate dehydrogenase (demethylmenaquinone-8) | 2-Demethylmenaquinone 8 + Glycerol 3-phosphate -> 2-Demethylmenaquinol 8 + Dihydroxyacetone phosphate | cytoplasm | 1.1.99.5 | P998_RS10110 or P998_RS12830 | -
glycerol 3 phosphate dehydrogenase FAD irreversible | FAD + Glycerol 3-phosphate -> Dihydroxyacetone phosphate + FADH2 | cytoplasm | - | P998_RS12830 or P998_RS10110 or P998_RS26565 or WP_003098460.1 | -
Phosphatidylserine syntase (n-C14:0) | CDP-1,2-ditetradecanoylglycerol + L-serine -> CMP + H+ + phosphatidylserine (ditetradecanoyl, n-C14:0) | cytoplasm | 2.7.8.8 | P998_RS25025 | -
Phosphatidylserine decarboxylase (n-C14:0) | H+ + phosphatidylserine (ditetradecanoyl, n-C14:0) -> CO2 + phosphatidylethanolamine (ditetradecanoyl, n-C14:0) | cytoplasm | 4.1.1.65 | P998_RS26390 | -
N-Acyl-L-amino-acid amidohydrolase | N-Acyl-L-amino acid + H2O <-> R total + H+ + L-2-Amino acid | cytoplasm | - | WP_003082377.1 | -
6-carboxyhexanoate-CoA ligase | ATP + CoA + Pimelate -> AMP + Pimeloyl-CoA + Diphosphate | cytoplasm | 6.2.1.14 | - | -
diacylglycerol kinase (n-C12:0) | 1,2-Diacyl-sn-glycerol (didodecanoyl, n-C12:0) + ATP -> ADP + H+ + 1,2-didodecanoyl-sn-glycerol 3-phosphate | cytoplasm | 2.7.1.107 | P998_RS10015 or WP_003092226.1 | -
diacylglycerol kinase (n-C14:0) | 1,2-Diacyl-sn-glycerol (ditetradecanoyl, n-C14:0) + ATP -> ADP + H+ + 1,2-ditetradecanoyl-sn-glycerol 3-phosphate | cytoplasm | 2.7.1.107 | WP_003092226.1 or P998_RS10015 | -
diacylglycerol kinase (n-C14:1) | 1,2-Diacyl-sn-glycerol (ditetradec-7-enoyl, n-C14:1) + ATP -> ADP + H+ + 1,2-ditetradec-7-enoyl-sn-glycerol 3-phosphate | cytoplasm | 2.7.1.107 | P998_RS10015 or WP_003092226.1 | -
diacylglycerol kinase (n-C16:0) | 1,2-Diacyl-sn-glycerol (dihexadecanoyl, n-C16:0) + ATP -> ADP + H+ + 1,2-dihexadecanoyl-sn-glycerol 3-phosphate | cytoplasm | 2.7.1.107 | WP_003092226.1 or P998_RS10015 | -
diacylglycerol kinase (n-C16:1) | 1,2-Diacyl-sn-glycerol (dihexadec-9-enoyl, n-C16:1) + ATP -> ADP + H+ + 1,2-dihexadec-9-enoyl-sn-glycerol 3-phosphate | cytoplasm | 2.7.1.107 | P998_RS10015 or WP_003092226.1 | -
diacylglycerol kinase (n-C18:0) | 1,2-Diacyl-sn-glycerol (dioctadecanoyl, n-C18:0) + ATP -> ADP + H+ + 1,2-dioctadecanoyl-sn-glycerol 3-phosphate | cytoplasm | 2.7.1.107 | P998_RS10015 or WP_003092226.1 | -
diacylglycerol kinase (n-C18:1) | 1,2-Diacyl-sn-glycerol (dioctadec-11-enoyl, n-C18:1) + ATP -> ADP + H+ + 1,2-dioctadec-11-enoyl-sn-glycerol 3-phosphate | cytoplasm | 2.7.1.107 | WP_003092226.1 or P998_RS10015 | -
Ethanolamine-Phosphate Cytidylyltransferase | (2-Aminoethyl)phosphonate + CTP + H+ -> CMP-2-aminoethylphosphonate + Diphosphate | cytoplasm | 2.7.7.14 | P998_RS07970 or P998_RS26185 | -
Glycerophosphodiester Phosphodiesterase (Glycerophosphocholine) | sn-Glycero-3-phosphocholine + H2O -> Choline + Glycerol 3-phosphate + H+ | cytoplasm | 3.1.4.2, 3.1.4.46 | P998_RS16430 or P998_RS13000 or WP_003118786.1 or WP_003122702.1 or P998_RS30055 or P998_RS25530 or WP_003143662.1 | -
Choline dehydrogenase (NADP) | Choline + NADP+ <-> betaine aldehyde + H+ + NADPH | cytoplasm | - | WP_003145457.1 or P998_RS17150 or WP_003146520.1 or WP_003120138.1 or P998_RS22540 or P998_RS27580 or WP_003118209.1 or P998_RS34310 or P998_RS16810 or P998_RS18385 or WP_003113628.1 or P998_RS17780 | -
Phosphatidylcholine:Sterol O-Acyltransferase | cholesterol + Phosphatidylcholine -> lysophosphatidylcholine + cholesterol ester | cytoplasm | 2.3.1.43 | WP_003084826.1 or P998_RS29280 | -
Lysolecithin 2,3-acylmutase | 2-Acyl-Sn-Glycero-3-Phosphocholine <-> lysophosphatidylcholine | cytoplasm | - | P998_RS25315 or WP_003116076.1 | -
anteisoheptadecanoyl-Diacylglycerol kinase | 1,2-Dianteisoheptadecanoyl-sn-glycerol + ATP -> ADP + H+ + 1,2-dianteisoheptadecanoyl-sn-glycerol 3-phosphate (14-methyl-hexadecanoyl, anteiso-C17) | cytoplasm | 2.7.1.107 | WP_003092226.1 or P998_RS10015 | -
anteisopentadecanoyl-Diacylglycerol kinase | 1,2-Dianteisopentadecanoyl-sn-glycerol + ATP -> ADP + H+ + 1,2-dianteisopentadecanoyl-sn-glycerol 3-phosphate (12-methyl-tetradecanoyl, anteiso-C15) | cytoplasm | 2.7.1.107 | P998_RS10015 or WP_003092226.1 | -
isoheptadecanoyl-Diacylglycerol kinase | 1,2-Diisoheptadecanoyl-sn-glycerol + ATP -> ADP + H+ + 1,2-diisoheptadecanoyl-sn-glycerol 3-phosphate (15-methyl-hexadecanoyl, iso-C17) | cytoplasm | 2.7.1.107 | WP_003092226.1 or P998_RS10015 | -
isohexadecanoyl-Diacylglycerol kinase | 1,2-Diisohexadecanoyl-sn-glycerol + ATP -> ADP + H+ + 1,2-diisohexadecanoyl-sn-glycerol 3-phosphate (14-methyl-pentadecanoyl, iso-C16) | cytoplasm | 2.7.1.107 | P998_RS10015 or WP_003092226.1 | -
isopentadecanoyl-Diacylglycerol kinase | 1,2-Diisopentadecanoyl-sn-glycerol + ATP -> ADP + H+ + 1,2-diisopentadecanoyl-sn-glycerol 3-phosphate (13-methyl-tetradecanoyl, iso-C15) | cytoplasm | 2.7.1.107 | WP_003092226.1 or P998_RS10015 | -
isotetradecanoyl-Diacylglycerol kinase | 1,2-Diisotetradecanoyl-sn-glycerol + ATP -> ADP + H+ + 1,2-diisotetradecanoyl-sn-glycerol 3-phosphate (12-methyl-tridecanoyl, iso-C14) | cytoplasm | 2.7.1.107 | P998_RS10015 or WP_003092226.1 | -
Lysophospholipase L1 (2-acylglycerophosphoethanolamine, n-C12:0) | 1-Acyl-sn-glycero-3-phosphoethanolamine (n-C12:0) + H2O -> laurate + sn-Glycero-3-phosphoethanolamine + H+ | cytoplasm | 3.1.1.5 | WP_003143180.1 or P998_RS11455 or P998_RS30255 | -
Glycerophosphodiester phosphodiesterase (Glycerophosphoethanolamine) | sn-Glycero-3-phosphoethanolamine + H2O -> Ethanolamine + Glycerol 3-phosphate + H+ | cytoplasm | 3.1.4.46 | P998_RS13000 or P998_RS16430 or WP_003118786.1 or P998_RS30055 or WP_003122702.1 or P998_RS25530 or WP_003143662.1 | -
Lysophospholipase L1 (2-acylglycerophosphoethanolamine, n-C14:0) | 1-Acyl-sn-glycero-3-phosphoethanolamine (n-C14:0) + H2O -> sn-Glycero-3-phosphoethanolamine + H+ + tetradecanoate (n-C14:0) | cytoplasm | 3.1.1.5 | P998_RS30255 or P998_RS11455 or WP_003143180.1 | -
Lysophospholipase L1 (2-acylglycerophosphoethanolamine, n-C14:1) | 1-Acyl-sn-glycero-3-phosphoethanolamine (n-C14:1) + H2O -> sn-Glycero-3-phosphoethanolamine + H+ + tetradecenoate (n-C14:1) | cytoplasm | 3.1.1.5 | P998_RS11455 or WP_003143180.1 or P998_RS30255 | -
Lysophospholipase L1 (2-acylglycerophosphoethanolamine, n-C16:0) | 1-Acyl-sn-glycero-3-phosphoethanolamine (n-C16:0) + H2O -> sn-Glycero-3-phosphoethanolamine + H+ + Hexadecanoate (n-C16:0) | cytoplasm | 3.1.1.5 | P998_RS30255 or P998_RS11455 or WP_003143180.1 | -
Lysophospholipase L1 (2-acylglycerophosphoethanolamine, n-C16:1) | 1-Acyl-sn-glycero-3-phosphoethanolamine (n-C16:1) + H2O -> sn-Glycero-3-phosphoethanolamine + H+ + Hexadecenoate (n-C16:1) | cytoplasm | 3.1.1.5 | P998_RS11455 or WP_003143180.1 or P998_RS30255 | -
Lysophospholipase L1 (2-acylglycerophosphoethanolamine, n-C18:0) | 1-Acyl-sn-glycero-3-phosphoethanolamine (n-C18:0) + H2O -> sn-Glycero-3-phosphoethanolamine + H+ + octadecanoate (n-C18:0) | cytoplasm | 3.1.1.5 | P998_RS30255 or P998_RS11455 or WP_003143180.1 | -
Lysophospholipase L1 (2-acylglycerophosphoethanolamine, n-C18:1) | 1-Acyl-sn-glycero-3-phosphoethanolamine (n-C18:1) + H2O -> sn-Glycero-3-phosphoethanolamine + H+ + octadecenoate (n-C18:1) | cytoplasm | 3.1.1.5 | P998_RS11455 or WP_003143180.1 or P998_RS30255 | -
Lysophospholipase L1 (2-acylglycerophosphoglycerol, n-C12:0) | 1-Acyl-sn-glycero-3-phosphoglycerol (n-C12:0) + H2O -> laurate + Glycerophosphoglycerol + H+ | cytoplasm | 3.1.1.5 | P998_RS30255 or WP_003143180.1 or P998_RS11455 | -
Glycerophosphodiester phosphodiesterase (Glycerophosphoglycerol) | Glycerophosphoglycerol + H2O -> Glycerol 3-phosphate + Glycerol + H+ | cytoplasm | 3.1.4.46 | P998_RS30055 or WP_003122702.1 or WP_003143662.1 or P998_RS25530 or P998_RS16430 or P998_RS13000 or WP_003118786.1 | -
Lysophospholipase L1 (2-acylglycerophosphoglycerol, n-C14:0) | 1-Acyl-sn-glycero-3-phosphoglycerol (n-C14:0) + H2O -> Glycerophosphoglycerol + H+ + tetradecanoate (n-C14:0) | cytoplasm | 3.1.1.5 | P998_RS30255 or P998_RS11455 or WP_003143180.1 | -
Lysophospholipase L1 (2-acylglycerophosphoglycerol, n-C14:1) | 1-Acyl-sn-glycero-3-phosphoglycerol (n-C14:1) + H2O -> Glycerophosphoglycerol + H+ + tetradecenoate (n-C14:1) | cytoplasm | 3.1.1.5 | WP_003143180.1 or P998_RS11455 or P998_RS30255 | -
Lysophospholipase L1 (2-acylglycerophosphoglycerol, n-C16:0) | 1-Acyl-sn-glycero-3-phosphoglycerol (n-C16:0) + H2O -> Glycerophosphoglycerol + H+ + Hexadecanoate (n-C16:0) | cytoplasm | 3.1.1.5 | WP_003143180.1 or P998_RS11455 or P998_RS30255 | -
Lysophospholipase L1 (2-acylglycerophosphoglycerol, n-C16:1) | 1-Acyl-sn-glycero-3-phosphoglycerol (n-C16:1) + H2O -> Glycerophosphoglycerol + H+ + Hexadecenoate (n-C16:1) | cytoplasm | 3.1.1.5 | WP_003143180.1 or P998_RS11455 or P998_RS30255 | -
Lysophospholipase L1 (2-acylglycerophosphoglycerol, n-C18:0) | 1-Acyl-sn-glycero-3-phosphoglycerol (n-C18:0) + H2O -> Glycerophosphoglycerol + H+ + octadecanoate (n-C18:0) | cytoplasm | 3.1.1.5 | P998_RS30255 or WP_003143180.1 or P998_RS11455 | -
Lysophospholipase L1 (2-acylglycerophosphoglycerol, n-C18:1) | 1-Acyl-sn-glycero-3-phosphoglycerol (n-C18:1) + H2O -> Glycerophosphoglycerol + H+ + octadecenoate (n-C18:1) | cytoplasm | 3.1.1.5 | WP_003143180.1 or P998_RS11455 or P998_RS30255 | -
Lysophospholipase L2 (2-acylglycerophosphotidate, n-C12:0) | 2-dodecanoyl-sn-glycerol 3-phosphate + H2O -> laurate + Glycerol 3-phosphate + 2 H+ | cytoplasm | 3.1.1.5 | P998_RS11455 or WP_003143180.1 or P998_RS30255 | -
Lysophospholipase L2 (2-acylglycerophosphotidate, n-C14:0) | 2-tetradecanoyl-sn-glycerol 3-phosphate + H2O -> Glycerol 3-phosphate + 2 H+ + tetradecanoate (n-C14:0) | cytoplasm | 3.1.1.5 | P998_RS11455 or WP_003143180.1 or P998_RS30255 | -
Lysophospholipase L2 (2-acylglycerophosphotidate, n-C14:1) | 2-tetradec-7-enoyl-sn-glycerol 3-phosphate + H2O -> Glycerol 3-phosphate + 2 H+ + tetradecenoate (n-C14:1) | cytoplasm | 3.1.1.5 | P998_RS30255 or WP_003143180.1 or P998_RS11455 | -
Lysophospholipase L2 (2-acylglycerophosphotidate, n-C16:0) | 2-hexadecanoyl-sn-glycerol 3-phosphate + H2O -> Glycerol 3-phosphate + 2 H+ + Hexadecanoate (n-C16:0) | cytoplasm | 3.1.1.5 | P998_RS30255 or WP_003143180.1 or P998_RS11455 | -
Lysophospholipase L2 (2-acylglycerophosphotidate, n-C16:1) | 2-hexadec-9-enoyl-sn-glycerol 3-phosphate + H2O -> Glycerol 3-phosphate + 2 H+ + Hexadecenoate (n-C16:1) | cytoplasm | 3.1.1.5 | P998_RS30255 or P998_RS11455 or WP_003143180.1 | -
Lysophospholipase L2 (2-acylglycerophosphotidate, n-C18:0) | 2-octadecanoyl-sn-glycerol 3-phosphate + H2O -> Glycerol 3-phosphate + 2 H+ + octadecanoate (n-C18:0) | cytoplasm | 3.1.1.5 | P998_RS30255 or WP_003143180.1 or P998_RS11455 | -
Lysophospholipase L2 (2-acylglycerophosphotidate, n-C18:1) | 2-octadec-11-enoyl-sn-glycerol 3-phosphate + H2O -> Glycerol 3-phosphate + 2 H+ + octadecenoate (n-C18:1) | cytoplasm | 3.1.1.5 | P998_RS30255 or WP_003143180.1 or P998_RS11455 | -
Lysophospholipase L2 (2-acylglycerophosphoethanolamine, n-C12:0) | 2-Acyl-sn-glycero-3-phosphoethanolamine (n-C12:0) + H2O -> laurate + sn-Glycero-3-phosphoethanolamine + H+ | cytoplasm | 3.1.1.5 | P998_RS30255 or P998_RS11455 or WP_003143180.1 | -
Lysophospholipase L2 (2-acylglycerophosphoethanolamine, n-C14:0) | 2-Acyl-sn-glycero-3-phosphoethanolamine (n-C14:0) + H2O -> sn-Glycero-3-phosphoethanolamine + H+ + tetradecanoate (n-C14:0) | cytoplasm | 3.1.1.5 | WP_003143180.1 or P998_RS11455 or P998_RS30255 | -
Lysophospholipase L2 (2-acylglycerophosphoethanolamine, n-C14:1) | 2-Acyl-sn-glycero-3-phosphoethanolamine (n-C14:1) + H2O -> sn-Glycero-3-phosphoethanolamine + H+ + tetradecenoate (n-C14:1) | cytoplasm | 3.1.1.5 | P998_RS30255 or WP_003143180.1 or P998_RS11455 | -
Lysophospholipase L2 (2-acylglycerophosphoethanolamine, n-C16:0) | 2-Acyl-sn-glycero-3-phosphoethanolamine (n-C16:0) + H2O -> sn-Glycero-3-phosphoethanolamine + H+ + Hexadecanoate (n-C16:0) | cytoplasm | 3.1.1.5 | P998_RS30255 or WP_003143180.1 or P998_RS11455 | -
Lysophospholipase L2 (2-acylglycerophosphoethanolamine, n-C16:1) | 2-Acyl-sn-glycero-3-phosphoethanolamine (n-C16:1) + H2O -> sn-Glycero-3-phosphoethanolamine + H+ + Hexadecenoate (n-C16:1) | cytoplasm | 3.1.1.5 | P998_RS30255 or WP_003143180.1 or P998_RS11455 | -
Lysophospholipase L2 (2-acylglycerophosphoethanolamine, n-C18:0) | 2-Acyl-sn-glycero-3-phosphoethanolamine (n-C18:0) + H2O -> sn-Glycero-3-phosphoethanolamine + H+ + octadecanoate (n-C18:0) | cytoplasm | 3.1.1.5 | P998_RS11455 or WP_003143180.1 or P998_RS30255 | -
Lysophospholipase L2 (2-acylglycerophosphoethanolamine, n-C18:1) | 2-Acyl-sn-glycero-3-phosphoethanolamine (n-C18:1) + H2O -> sn-Glycero-3-phosphoethanolamine + H+ + octadecenoate (n-C18:1) | cytoplasm | 3.1.1.5 | P998_RS11455 or WP_003143180.1 or P998_RS30255 | -
Lysophospholipase L2 (2-acylglycerophosphoglycerol, n-C12:0) | 2-Acyl-sn-glycero-3-phosphoglycerol (n-C12:0) + H2O -> laurate + Glycerophosphoglycerol + H+ | cytoplasm | 3.1.1.5 | WP_003143180.1 or P998_RS11455 or P998_RS30255 | -
Lysophospholipase L2 (2-acylglycerophosphoglycerol, n-C14:0) | 2-Acyl-sn-glycero-3-phosphoglycerol (n-C14:0) + H2O -> Glycerophosphoglycerol + H+ + tetradecanoate (n-C14:0) | cytoplasm | 3.1.1.5 | P998_RS11455 or WP_003143180.1 or P998_RS30255 | -
Lysophospholipase L2 (2-acylglycerophosphoglycerol, n-C14:1) | 2-Acyl-sn-glycero-3-phosphoglycerol (n-C14:1) + H2O -> Glycerophosphoglycerol + H+ + tetradecenoate (n-C14:1) | cytoplasm | 3.1.1.5 | P998_RS30255 or P998_RS11455 or WP_003143180.1 | -
Lysophospholipase L2 (2-acylglycerophosphoglycerol, n-C16:0) | 2-Acyl-sn-glycero-3-phosphoglycerol (n-C16:0) + H2O -> Glycerophosphoglycerol + H+ + Hexadecanoate (n-C16:0) | cytoplasm | 3.1.1.5 | WP_003143180.1 or P998_RS11455 or P998_RS30255 | -
Lysophospholipase L2 (2-acylglycerophosphoglycerol, n-C16:1) | 2-Acyl-sn-glycero-3-phosphoglycerol (n-C16:1) + H2O -> Glycerophosphoglycerol + H+ + Hexadecenoate (n-C16:1) | cytoplasm | 3.1.1.5 | P998_RS30255 or WP_003143180.1 or P998_RS11455 | -
Lysophospholipase L2 (2-acylglycerophosphoglycerol, n-C18:0) | 2-Acyl-sn-glycero-3-phosphoglycerol (n-C18:0) + H2O -> Glycerophosphoglycerol + H+ + octadecanoate (n-C18:0) | cytoplasm | 3.1.1.5 | P998_RS30255 or P998_RS11455 or WP_003143180.1 | -
Lysophospholipase L2 (2-acylglycerophosphoglycerol, n-C18:1) | 2-Acyl-sn-glycero-3-phosphoglycerol (n-C18:1) + H2O -> Glycerophosphoglycerol + H+ + octadecenoate (n-C18:1) | cytoplasm | 3.1.1.5 | P998_RS30255 or P998_RS11455 or WP_003143180.1 | -
Serine-phosphoethanolamine ethanolaminephosphohydrolase | H2O + Serine phosphoethanolamine <-> O-phosphonatoethanaminium(1-) + H+ + L-serine | cytoplasm | - | P998_RS26450 | -
Phosphoethanolamine Cytidyltransferase | CTP + O-phosphonatoethanaminium(1-) + H+ -> CDP-ethanolamine(1-) + Diphosphate | cytoplasm | 2.7.7.14 | P998_RS26185 or P998_RS07970 | -
Alkyl Acylglycerol Phosphoethanolamine Transferase | 1-alkyl 2-acylglycerol + CDP-ethanolamine(1-) + H+ -> 1-alkyl 2-acylglycerol 3-phosphoethanolamine + CMP + H2O | cytoplasm | - | P998_RS32485 or WP_003094129.1 | -
S-Adenosyl-L-Methionine:Ethanolamine-Phosphate N-Methyltransferase | S-Adenosyl-L-methionine + O-phosphonatoethanaminium(1-) <-> N-methylethanolaminium phosphate(1-) + S-Adenosyl-L-homocysteine + H+ | cytoplasm | 2.1.1.103 | WP_003113243.1 | -
CTP:N-methylethanolamine-phosphate cytidylyltransferase | N-methylethanolaminium phosphate(1-) + CTP + H+ <-> CDP-N-methylethanolamine + Diphosphate | cytoplasm | - | P998_RS09865 or WP_003122146.1 | -